Cardiolipin Biosynthesis CL(10:0/18:0/i-20:0/i-21:0) (SMP0178724)

Organism: Homo sapiens
Category: Metabolite Pathway / Metabolic

Summary:
Cardiolipin (CL) is an important component of the inner mitochondrial membrane where it constitutes about 20% of the total lipid composition. It is essential for the optimal function of numerous enzymes that are involved in mitochondrial energy metabolism (Wikipedia). Cardiolipin biosynthesis occurs mainly in the mitochondria, but there also exists an alternative synthesis route for CDP-diacylglycerol that takes place in the endoplasmic reticulum. This second route may supplement this pathway. All membrane-localized enzymes are coloured dark green in the image. First, dihydroxyacetone phosphate (or glycerone phosphate) from glycolysis is used by the cytosolic enzyme glycerol-3-phosphate dehydrogenase [NAD(+)] to synthesize sn-glycerol 3-phosphate. Second, the mitochondrial outer membrane enzyme glycerol-3-phosphate acyltransferase esterifies an acyl-group to the sn-1 position of sn-glycerol 3-phosphate to form 1-acyl-sn-glycerol 3-phosphate (lysophosphatidic acid or LPA). Third, the enzyme 1-acyl-sn-glycerol-3-phosphate acyltransferase converts LPA into phosphatidic acid (PA or 1,2-diacyl-sn-glycerol 3-phosphate) by esterifying an acyl-group to the sn-2 position of the glycerol backbone. PA is then transferred to the inner mitochondrial membrane to continue cardiolipin synthesis. Fourth, magnesium-dependent phosphatidate cytidylyltransferase catalyzes the conversion of PA into CDP-diacylglycerol. Fifth, CDP-diacylglycerol--glycerol-3-phosphate 3-phosphatidyltransferase synthesizes phosphatidylglycerophosphate (PGP). Sixth, phosphatidylglycerophosphatase and protein-tyrosine phosphatase dephosphorylates PGP to form phosphatidylglycerol (PG). Last, cardiolipin synthase catalyzes the synthesis of cardiolipin by transferring a phosphatidyl group from a second CDP-diacylglycerol to PG. It requires a divalent metal cation cofactor.

Proteins:
Glycerol-3-phosphate dehydrogenase [NAD(+)], cytoplasmic (GPD1, P21695); 1-Acyl-sn-glycerol-3-phosphate acyltransferase epsilon (AGPAT5, Q9NUQ2); Phosphatidate cytidylyltransferase 2 (CDS2, O95674); CDP-diacylglycerol--glycerol-3-phosphate 3-phosphatidyltransferase, mitochondrial (PGS1, Q32NB8); Phosphatidylglycerophosphatase and protein-tyrosine phosphatase 1 (PTPMT1, Q8WUK0); Cardiolipin synthase (CRLS1, Q9UJA2); Glycerol-3-phosphate acyltransferase

Genes in the diagram:
GPAM

Metabolites:
CDP-DG(10:0/18:0); CDP-DG(i-20:0/i-21:0); Coenzyme A; Cytidine monophosphate; Cytidine triphosphate; Decanoyl-CoA; Dihydroxyacetone phosphate; Glycerol 3-phosphate; Hydrogen Ion; LysoPA(10:0/0:0); NAD; NADH; PA(10:0/18:0); PG(16:0/16:0); PGP(10:0/18:0); Phosphate; Pyrophosphate; Stearoyl-CoA; Water

Reactions among these elements:
1. Dihydroxyacetone phosphate + NADH => Glycerol 3-phosphate + NAD; catalysed by Glycerol-3-phosphate dehydrogenase [NAD(+)], cytoplasmic (GPD1)
2. Decanoyl-CoA + Glycerol 3-phosphate => Coenzyme A + LysoPA(10:0/0:0); catalysed by Glycerol-3-phosphate acyltransferase (GPAM), glycerol-3-phosphate acyltransferase
3. LysoPA(10:0/0:0) + Stearoyl-CoA => Coenzyme A + PA(10:0/18:0); catalysed by 1-Acyl-sn-glycerol-3-phosphate acyltransferase epsilon

References:
PMID 16678169, PMID 21173190, PMID 22409430, PMID 16460752, PMID 24549054, PMID 7772607, PMID 14702039, PMID 17974005